ModelinRefCondition_mgdg180_c (bgoli/cbmpy-dev): Pentose phosphate pathway
Organism: an organism or community that the file does not name
12 reactions.
The model file names no subsystems; reactions are grouped by the subsystem or pathway that their identifiers have in BiGG, VMH, KEGG or MetaCyc, so a group may be only a fragment of its pathway.

reaction | equation | compartment | EC | gene rule | PMID
G6PBDH: beta-D-Glucose-6-phosphate_NADP+ 1-oxoreductase | D-Glucose 6-phosphate + NADP+ -> H+ + NADPH + 6-phospho-D-glucono-1,5-lactone | cytosol | 1.1.1.363, 1.1.1.49 | - | -
PGL: 6-phosphogluconolactonase | H2O + 6-phospho-D-glucono-1,5-lactone -> H+ + 6-Phospho-D-gluconate | cytosol | 3.1.1.31 | - | -
GND: phosphogluconate dehydrogenase | NADP+ + 6-Phospho-D-gluconate -> CO2 + NADPH + D-Ribulose 5-phosphate | cytosol | 1.1.1.351, 1.1.1.44 | - | -
RPI: ribose-5-phosphate isomerase | alpha-D-Ribose 5-phosphate <-> D-Ribulose 5-phosphate | cytosol | 5.3.1.6 | - | -
RPE: ribulose 5-phosphate 3-epimerase | D-Ribulose 5-phosphate <-> D-Xylulose 5-phosphate | cytosol | 5.1.3.1 | - | -
TKT1: transketolase | alpha-D-Ribose 5-phosphate + D-Xylulose 5-phosphate <-> Glyceraldehyde 3-phosphate + Sedoheptulose 7-phosphate | cytosol | 2.2.1.1 | - | -
TALA: transaldolase | Glyceraldehyde 3-phosphate + Sedoheptulose 7-phosphate <-> D-Erythrose 4-phosphate + D-Fructose 6-phosphate | cytosol | 2.2.1.2 | - | -
FBA3: Sedoheptulose 1,7-bisphosphate D-glyceraldehyde-3-phosphate-lyase | Sedoheptulose 1,7-bisphosphate <-> D-Erythrose 4-phosphate + Dihydroxyacetone phosphate | cytosol | 4.1.2, 4.1.2.13 | - | -
TKT2: transketolase(2) | D-Erythrose 4-phosphate + D-Xylulose 5-phosphate <-> Glyceraldehyde 3-phosphate + D-Fructose 6-phosphate | cytosol | 2.2.1.1 | - | -
PFK_3: phosphofructokinase (s7p) | ATP + Sedoheptulose 7-phosphate -> ADP + H+ + Sedoheptulose 1,7-bisphosphate | cytosol | 2.7.1, 2.7.1.11 | - | -
SBP: sedoheptulose-bisphosphatase | H2O + Sedoheptulose 1,7-bisphosphate -> Phosphate + Sedoheptulose 7-phosphate | cytosol | 3.1.3.11, 3.1.3.37 | - | -
G6PDH2: glucose 6-phosphate dehydrogenase | D-Glucose 6-phosphate + NADP+ -> H+ + NADPH + 6-phospho-D-glucono-1,5-lactone | cytosol | - | - | -